A KEGG organism pathway
Organism: Alteromonas mediterranea MED64 (Prokaryotes > Bacteria > other Gammaproteobacteria > Alteromonas)
Derived from the reference map by orthology, which does not show that the pathway is active here.

## Reaction sequence 1
Step 1: Acetyl-CoA + Oxaloacetate <=> Citrate. Citrate + CoA <=> Acetyl-CoA + H2O + Oxaloacetate (R00351, EC 2.3.3.1, 2.3.3.5). Catalysed by citrate synthase: I533_09440; 2-methylcitrate synthase: I533_14745.
Step 2: Citrate <=> Isocitrate. Citrate <=> cis-Aconitate + H2O (R01325, EC 4.2.1.3). Catalysed by aconitate hydratase: I533_01915; aconitate hydratase 2 / 2-methylisocitrate dehydratase: I533_03485. Then: Isocitrate <=> cis-Aconitate + H2O (R01900, EC 4.2.1.3). Catalysed by aconitate hydratase: I533_01915; aconitate hydratase 2 / 2-methylisocitrate dehydratase: I533_03485. Alternatively: Citrate <=> Isocitrate (R01324, EC 4.2.1.3). Catalysed by aconitate hydratase: I533_01915; aconitate hydratase 2 / 2-methylisocitrate dehydratase: I533_03485.
Step 3: Isocitrate => 2-Oxoglutarate. Isocitrate + NADP+ <=> Oxalosuccinate + NADPH + H+ (R01899, EC 1.1.1.42). Catalysed by isocitrate dehydrogenase: I533_08900. Then: Oxalosuccinate <=> 2-Oxoglutarate + CO2 (R00268, EC 1.1.1.42). Catalysed by isocitrate dehydrogenase: I533_08900. Alternatively: Isocitrate + NADP+ <=> 2-Oxoglutarate + CO2 + NADPH + H+ (R00267, EC 1.1.1.42). Catalysed by isocitrate dehydrogenase: I533_08900. Alternatively: Isocitrate + NAD+ <=> 2-Oxoglutarate + CO2 + NADH + H+ (R00709, EC 1.1.1.41). Catalysed by isocitrate dehydrogenase (NAD+): I533_04470.
Step 4: 2-Oxoglutarate + Enzyme N6-(lipoyl)lysine => [Dihydrolipoyllysine-residue succinyltransferase] S-succinyldihydrolipoyllysine. 2-Oxoglutarate + Thiamin diphosphate <=> 3-Carboxy-1-hydroxypropyl-ThPP + CO2 (R00621, EC 1.2.4.2). Catalysed by 2-oxoglutarate dehydrogenase E1 component: sucA (I533_09465). Then: 3-Carboxy-1-hydroxypropyl-ThPP + Enzyme N6-(lipoyl)lysine <=> [Dihydrolipoyllysine-residue succinyltransferase] S-succinyldihydrolipoyllysine + Thiamin diphosphate (R03316, EC 1.2.4.2). Catalysed by 2-oxoglutarate dehydrogenase E1 component: sucA. Alternatively: 2-Oxoglutarate + Enzyme N6-(lipoyl)lysine <=> [Dihydrolipoyllysine-residue succinyltransferase] S-succinyldihydrolipoyllysine + CO2 (R01700, EC 1.2.4.2). Catalysed by 2-oxoglutarate dehydrogenase E1 component: sucA.
Step 5: [Dihydrolipoyllysine-residue succinyltransferase] S-succinyldihydrolipoyllysine <=> Succinyl-CoA + Enzyme N6-(dihydrolipoyl)lysine. Succinyl-CoA + Enzyme N6-(dihydrolipoyl)lysine <=> CoA + [Dihydrolipoyllysine-residue succinyltransferase] S-succinyldihydrolipoyllysine (R02570, EC 2.3.1.61). Catalysed by 2-oxoglutarate dehydrogenase E2 component (dihydrolipoamide succinyltransferase): I533_09470.
Step 6: Enzyme N6-(dihydrolipoyl)lysine <=> Enzyme N6-(lipoyl)lysine. Enzyme N6-(dihydrolipoyl)lysine + NAD+ <=> Enzyme N6-(lipoyl)lysine + NADH + H+ (R07618, EC 1.8.1.4). Catalysed by dihydrolipoyl dehydrogenase: I533_14105.
Step 7: Succinyl-CoA <=> Succinate. ATP + Succinate + CoA <=> ADP + Orthophosphate + Succinyl-CoA (R00405, EC 6.2.1.5). Catalysed by succinyl-CoA synthetase alpha subunit: I533_09480; succinyl-CoA synthetase beta subunit: I533_09475.
Step 8: Succinate <=> Fumarate. Quinone + Succinate <=> Hydroquinone + Fumarate (R02164, EC 1.3.5.1). Catalysed by succinate dehydrogenase flavoprotein subunit: sdhA (I533_09455); succinate dehydrogenase iron-sulfur subunit: I533_09460; succinate dehydrogenase cytochrome b subunit: I533_09445; succinate dehydrogenase membrane anchor subunit: I533_09450.
Step 9: Fumarate <=> (S)-Malate. (S)-Malate <=> Fumarate + H2O (R01082, EC 4.2.1.2). Catalysed by fumarate hydratase, class I: I533_09845; fumarate hydratase, class II: I533_14930.
Step 10: (S)-Malate <=> Oxaloacetate. (S)-Malate + NAD+ <=> Oxaloacetate + NADH + H+ (R00342, EC 1.1.1.37). Catalysed by malate dehydrogenase: I533_16280.

## Reaction sequence 2
Step 1: Pyruvate + Thiamin diphosphate => 2-(alpha-Hydroxyethyl)thiamine diphosphate. Pyruvate + Thiamin diphosphate <=> 2-(alpha-Hydroxyethyl)thiamine diphosphate + CO2 (R00014, EC 1.2.4.1). Catalysed by pyruvate dehydrogenase E1 component: aceE (I533_14115).
Step 2: 2-(alpha-Hydroxyethyl)thiamine diphosphate + Enzyme N6-(lipoyl)lysine <=> [Dihydrolipoyllysine-residue acetyltransferase] S-acetyldihydrolipoyllysine + Thiamin diphosphate (R03270, EC 1.2.4.1). Catalysed by pyruvate dehydrogenase E1 component: aceE.
Step 3: [Dihydrolipoyllysine-residue acetyltransferase] S-acetyldihydrolipoyllysine <=> Acetyl-CoA + Enzyme N6-(dihydrolipoyl)lysine. Acetyl-CoA + Enzyme N6-(dihydrolipoyl)lysine <=> CoA + [Dihydrolipoyllysine-residue acetyltransferase] S-acetyldihydrolipoyllysine (R02569, EC 2.3.1.12). Catalysed by pyruvate dehydrogenase E2 component (dihydrolipoyllysine-residue acetyltransferase): I533_14110.
* Alternative to steps 1-3: Pyruvate => Acetyl-CoA. Pyruvate + CoA + NAD+ <=> Acetyl-CoA + CO2 + NADH + H+ (R00209, EC 1.2.1.104). Catalysed by pyruvate dehydrogenase E1 component: aceE; dihydrolipoyl dehydrogenase: I533_14105; pyruvate dehydrogenase E2 component (dihydrolipoyllysine-residue acetyltransferase): I533_14110.
Step 4: Enzyme N6-(dihydrolipoyl)lysine <=> Enzyme N6-(lipoyl)lysine. Reaction R07618 (I533_14105), as in step 6 of reaction sequence 1.

## Further reactions
* Oxaloacetate => Phosphoenolpyruvate. ATP + Oxaloacetate <=> ADP + Phosphoenolpyruvate + CO2 (R00341, EC 4.1.1.49). Catalysed by phosphoenolpyruvate carboxykinase (ATP): I533_18550.

## Compounds on the reference map, across all species
Pyruvate; Acetyl-CoA; 2-Oxoglutarate; Oxaloacetate; Succinate; Thiamin diphosphate; Phosphoenolpyruvate; Succinyl-CoA; Fumarate; (S)-Malate; Citrate; Isocitrate; cis-Aconitate; 2-(alpha-Hydroxyethyl)thiamine diphosphate; Oxalosuccinate; 3-Carboxy-1-hydroxypropyl-ThPP; Enzyme N6-(lipoyl)lysine; Enzyme N6-(dihydrolipoyl)lysine; [Dihydrolipoyllysine-residue succinyltransferase] S-succinyldihydrolipoyllysine; [Dihydrolipoyllysine-residue acetyltransferase] S-acetyldihydrolipoyllysine

This pathway is Citrate cycle (TCA cycle) - Alteromonas mediterranea MED64.
KEGG pathway amag00020
Class: Metabolism > Carbohydrate metabolism

The citrate cycle (TCA cycle, Krebs cycle) is an important aerobic pathway for the final steps of the oxidation of carbohydrates and fatty acids. The cycle starts with acetyl-CoA, the activated form of acetate, derived from glycolysis and pyruvate oxidation for carbohydrates and from beta oxidation of fatty acids. The two-carbon acetyl group in acetyl-CoA is transferred to the four-carbon compound of oxaloacetate to form the six-carbon compound of citrate. In a series of reactions two carbons in citrate are oxidized to CO2 and the reaction pathway supplies NADH for use in the oxidative phosphorylation and other metabolic processes. The pathway also supplies important precursor metabolites including 2-oxoglutarate. At the end of the cycle the remaining four-carbon part is transformed back to oxaloacetate. According to the genome sequence data, many organisms seem to lack genes for the full cycle, but contain genes for specific segments.

## Modules complete in this genome
* Citrate cycle, first carbon oxidation, oxaloacetate => 2-oxoglutarate (M00010)
* Citrate cycle, second carbon oxidation, 2-oxoglutarate => oxaloacetate (M00011)
* Gluconeogenesis, oxaloacetate => fructose-6P (M00003)
* Citrate cycle (TCA cycle, Krebs cycle) (M00009)
* Pyruvate oxidation, pyruvate => acetyl-CoA (M00307)
* Methylcitrate cycle (M00982)

## Related pathways
* Glycolysis / Gluconeogenesis; Ascorbate and aldarate metabolism; Fatty acid biosynthesis; Fatty acid degradation; Oxidative phosphorylation; Arginine biosynthesis; Alanine, aspartate and glutamate metabolism; Valine, leucine and isoleucine degradation; Tyrosine metabolism; D-Amino acid metabolism; Glyoxylate and dicarboxylate metabolism
